C5-Branched dibasic acid metabolism in Synechocystis sp. PCC 6803
Subsystem of iSynCJ816.old2 (knicos/synechocystis), a genome-scale metabolic model of Synechocystis sp. PCC 6803. It holds 3 reactions and 5 genes.

reaction | equation | compartment | EC | gene rule | PMID
acetolactate synthase | 2-(alpha-Hydroxyethyl)thiamine diphosphate + Pyruvate => 2-Acetolactate + H+ + Thiamin diphosphate | cytosol | 2.2.1.6 | sll0065 and sll1981 and slr2088 | -
Glutamate Decarboxylase | L-Glutamate + H+ => 4-Aminobutanoate + CO2 | cytosol | 4.1.1.15 | sll1641 | -
succinate-semialdehyde dehydrogenase (NADP) reversible | H2O + NADP+ + Succinate semialdehyde <=> 2 H+ + NADPH + Succinate | cytosol | 1.2.1.16 | slr0370 | -